One subsystem of gapfilled_cpd11462_c0 (C-CoMP-STC/GEM-mit1002), a genome-scale metabolic model of an organism or community that the file does not name: 15 reactions and 12 genes.
The model file names no subsystems; reactions are grouped by the subsystem or pathway that their identifiers have in BiGG, VMH, KEGG or MetaCyc, so a group may be only a fragment of its pathway.

reaction | equation | compartment | EC | gene rule | PMID
ATP:pantothenate 4'-phosphotransferase | ATP + PAN → ADP + H+ + 4-phosphopantothenate | cytosol | 2.7.1.33 | 3422 | -
(R)-4'-Phosphopantothenate:L-cysteine ligase | CTP + L-Cysteine + 4-phosphopantothenate → PPi + CMP + 2 H+ + (R)-4'-Phosphopantothenoyl-L-cysteine | cytosol | 6.3.2.5 | 44 | -
N-[(R)-4'-Phosphopantothenoyl]-L-cysteine carboxy-lyase | H+ + (R)-4'-Phosphopantothenoyl-L-cysteine → CO2 + Phosphopantetheine | cytosol | 4.1.1.36 | 44 | -
ATP:pantetheine-4'-phosphate adenylyltransferase | ATP + Phosphopantetheine → PPi + Dephospho-CoA | cytosol | 2.7.7.3 | 54 | -
ATP:dephospho-CoA 3'-phosphotransferase | ATP + Dephospho-CoA → ADP + CoA + H+ | cytosol | 2.7.1.24 | 2909 | -
(R)-4'-Phosphopantothenate:L-cysteine ligase | ATP + L-Cysteine + 4-phosphopantothenate → PPi + AMP + 2 H+ + (R)-4'-Phosphopantothenoyl-L-cysteine | cytosol | 6.3.2.5, 6.3.2.51 | 44 | -
ATP:pantothenate 4'-phosphotransferase | ATP + N-Pantothenoylcysteine → ADP + H+ + (R)-4'-Phosphopantothenoyl-L-cysteine | cytosol | 2.7.1.33 | 3422 | -
(R)-Pantoate:NADP+ 2-oxidoreductase | NADP + Pantoate ⇌ NADPH + H+ + 2-Dehydropantoate | cytosol | 1.1.1.169 | 1304 or 1183 or 1998 | -
5,10-Methylenetetrahydrofolate:3-methyl-2-oxobutanoate hydroxymethyltransferase | H2O + 3-Methyl-2-oxobutanoate + 5-10-Methylenetetrahydrofolate ⇌ Tetrahydrofolate + 2-Dehydropantoate | cytosol | 2.1.2.11 | 3573 | -
ATP:pantothenate 4'-phosphotransferase | ATP + Pantetheine → ADP + H+ + Phosphopantetheine | cytosol | 2.7.1.33, 2.7.1.34 | 3422 | -
pyruvate:pyruvate acetaldehydetransferase (decarboxylating) | 2 Pyruvate + H+ → CO2 + ALCTT | cytosol | 2.2.1.6 | - | -
2,3-Dihydroxy-3-methylbutanoate:NADP+ oxidoreductase (isomerizing) | NADPH + H+ + ALCTT ⇌ NADP + 2,3-Dihydroxy-isovalerate | cytosol | 1.1.1.86 | 3924 | -
2,3-Dihydroxy-3-methylbutanoate hydro-lyase | 2,3-Dihydroxy-isovalerate → H2O + 3-Methyl-2-oxobutanoate | cytosol | 4.2.1.9 | 3920 | -
[Acyl-carrier-protein] 4'-pantetheine-phosphohydrolase | H2O + ACP → 2 H+ + Phosphopantetheine + apo-ACP | cytosol | 3.1.4.14 | 2434 | -
CoA:apo-[acyl-carrier-protein] pantetheinephosphotransferase | CoA + apo-ACP ⇌ Adenosine 3-5-bisphosphate + ACP | cytosol | 2.7.8.-, 2.7.8.7 | 772 | -

Genes: 44, 3920, 2909, 54, 2434, 772, 3422, 1304, 1183, 1998, 3573, 3924

Subsystem: Pantothenate and CoA biosynthesis